TRUNC_100 (petemeng/metagenomics-best-practices): succinate to cytochrome bo oxidase electron transfer
Organism: an organism or community that the file does not name
7 reactions and 2 genes.

reaction | equation | compartment | EC | gene rule | PMID
rxn08527_c0: fumarate reductase | Fumarate + Menaquinol 8 => Succinate + Menaquinone 8 | cytosol | 1.3.5.1 | TRUNC_100__k141_16170_11 or TRUNC_100__k141_29874_34 | -
rxn09272_c0: fumarate reductase complex (i.e. FRD, involved in anaerobic respiration, repressed in aerobic respiration) | Succinate + Ubiquinone-8 => Fumarate + Ubiquinol-8 | cytosol | 1.3.5.1 | TRUNC_100__k141_16170_11 or TRUNC_100__k141_29874_34 | -
rxn08528_c0: fumarate reductase | Fumarate + 2-Demethylmenaquinol 8 => Succinate + 2-Demethylmenaquinone 8 | cytosol | 1.3.5.1 | TRUNC_100__k141_16170_11 or TRUNC_100__k141_29874_34 | -
rxn09417_c0: Succinic dehydrogenase | Succinate + Ubiquinone-6 => Fumarate + Ubiquinol-6 | cytosol | 1.3.5.1 | TRUNC_100__k141_16170_11 or TRUNC_100__k141_29874_34 | -
rxn10619_c0: fumarate reductase | Fumarate + Menaquinol6 => Succinate + Menaquinone6 | cytosol | 1.3.5.1 | TRUNC_100__k141_16170_11 or TRUNC_100__k141_29874_34 | -
rxn13706_c0: succinate dehydrogenase (menaquinol 7:0 proton) | Fumarate [cytosol] + mql7 [extracellular space] <=> Succinate [cytosol] + Menaquinone 7 [extracellular space] | several | 1.3.5.1 | TRUNC_100__k141_16170_11 or TRUNC_100__k141_29874_34 | -
rxn13707_c0: succinate dehydrogenase (methylmenaquinol 7: 0proton) | Fumarate [cytosol] + methymenaquinol 7 [extracellular space] => Succinate [cytosol] + methylmenaquinone 7 [extracellular space] | several | 1.3.5.1 | TRUNC_100__k141_16170_11 or TRUNC_100__k141_29874_34 | -

Genes: TRUNC_100__k141_16170_11, TRUNC_100__k141_29874_34